Tyrosine, Tryptophan, and Phenylalanine Metabolism in Escherichia coli str. K-12 substr. MG1655
Subsystem of Model Exported from COBRA Toolbox (cnapy-org/CNApy-projects), a genome-scale metabolic model of Escherichia coli str. K-12 substr. MG1655. It holds 18 reactions and 22 genes.
The model file names no subsystems; reactions are grouped by the subsystem or pathway that their identifiers have in BiGG, VMH, KEGG or MetaCyc, so a group may be only a fragment of its pathway.

1. 3-deoxy-D-arabino-heptulosonate 7-phosphate synthetase, EC 2.5.1.54
   D-Erythrose 4-phosphate + H2O + Phosphoenolpyruvate => 2-Dehydro-3-deoxy-D-arabino-heptonate 7-phosphate + Phosphate  (cytoplasm)
   Genes: aroF or aroG or aroH

2. 3-dehydroquinate synthase, EC 4.2.3.4
   2-Dehydro-3-deoxy-D-arabino-heptonate 7-phosphate => 3-Dehydroquinate + Phosphate  (cytoplasm)
   Genes: aroB

3. 3-dehydroquinate dehydratase, irreversible, EC 4.2.1.10
   3-Dehydroquinate => 3-Dehydroshikimate + H2O  (cytoplasm)
   Genes: aroD

4. Shikimate dehydrogenase, EC 1.1.1.25, 1.1.1.282
   3-Dehydroshikimate + H+ + NADPH <=> NADP+ + Shikimate  (cytoplasm)
   Genes: ydiB or aroE

5. Shikimate kinase, EC 2.7.1.71
   ATP + Shikimate => ADP + H+ + Shikimate 5-phosphate  (cytoplasm)
   Genes: aroK or aroL

6. 3-phosphoshikimate 1-carboxyvinyltransferase, EC 2.5.1.19
   Phosphoenolpyruvate + Shikimate 5-phosphate <=> 5-O-(1-Carboxyvinyl)-3-phosphoshikimate + Phosphate  (cytoplasm)
   Genes: aroA

7. Chorismate synthase, EC 4.2.3.5
   5-O-(1-Carboxyvinyl)-3-phosphoshikimate => Chorismate + Phosphate  (cytoplasm)
   Genes: aroC

8. Anthranilate synthase, EC 4.1.3.27
   Chorismate + L-Glutamine => Anthranilate + L-Glutamate + H+ + Pyruvate  (cytoplasm)
   Genes: trpD and trpE

9. Anthranilate phosphoribosyltransferase, EC 2.4.2.18
   Anthranilate + 5-Phospho-alpha-D-ribose 1-diphosphate => Diphosphate + N-(5-Phospho-D-ribosyl)anthranilate  (cytoplasm)
   Genes: trpD

10. Phosphoribosylanthranilate isomerase (irreversible), EC 5.3.1.24
   N-(5-Phospho-D-ribosyl)anthranilate => 1-(2-Carboxyphenylamino)-1-deoxy-D-ribulose 5-phosphate  (cytoplasm)
   Genes: trpC

11. Indole-3-glycerol-phosphate synthase, EC 4.1.1.48
   1-(2-Carboxyphenylamino)-1-deoxy-D-ribulose 5-phosphate + H+ => C'-(3-Indolyl)-glycerol 3-phosphate + CO2 + H2O  (cytoplasm)
   Genes: trpC

12. Tryptophan synthase (indoleglycerol phosphate), EC 4.1.2.8, 4.2.1.20
   C'-(3-Indolyl)-glycerol 3-phosphate => Glyceraldehyde 3-phosphate + Indole  (cytoplasm)
   Genes: trpA and trpB

13. Tryptophanase (L-tryptophan), EC 4.1.99.1
   H2O + L-Tryptophan <=> Ammonium + Indole + Pyruvate  (cytoplasm)
   Genes: tnaA

14. Phenylalanine transaminase, EC 2.6.1.57, 2.6.1.5, 2.6.1.9, 2.6.1.1
   2-Oxoglutarate + L-Phenylalanine <=> L-Glutamate + Phenylpyruvate  (cytoplasm)
   Genes: tyrB or aspC or ilvE

15. Tyrosine transaminase, EC 2.6.1.57, 2.6.1.5, 2.6.1.9, 2.6.1.1
   2-Oxoglutarate + L-Tyrosine <=> 3-(4-Hydroxyphenyl)pyruvate + L-Glutamate  (cytoplasm)
   Genes: tyrB or aspC

16. Chorismate mutase, EC 5.4.99.5
   Chorismate => Prephenate  (cytoplasm)
   Genes: pheA or tyrA

17. Prephenate dehydrogenase, EC 1.3.1.12
   NAD+ + Prephenate => 3-(4-Hydroxyphenyl)pyruvate + CO2 + NADH  (cytoplasm)
   Genes: tyrA

18. Prephenate dehydratase, EC 4.2.1.91, 4.2.1.51
   H+ + Prephenate => CO2 + H2O + Phenylpyruvate  (cytoplasm)
   Genes: pheA